One subsystem of Lactobacillus fermentum strain 779_LFER (Tjmoutinho/Lactobacillus), a genome-scale metabolic model of Limosilactobacillus fermentum: 4 reactions and 3 genes.
The model file names no subsystems; reactions are grouped by the subsystem or pathway that their identifiers have in BiGG, VMH, KEGG or MetaCyc, so a group may be only a fragment of its pathway.

reaction | equation | compartment | EC | gene rule | PMID
rxn07875 | H2O + NAD + Geranial <=> NADH + 2 H+ + Geranic acid | cytosol | 1.2.1.-, 1.2.1.86 | 1613__SBML_DOT)SBML_DOT__peg_._10 | -
rxn07876 | H2O + NAD + (R)-(+)-Citronellal <=> NADH + 2 H+ + Citronellate | cytosol | 1.2.1.- | 1613__SBML_DOT)SBML_DOT__peg_._10 | -
rxn07885 | H2O + NAD + (S)-(-)-Citronellal <=> NADH + 2 H+ + Citronellate | cytosol | 1.2.1.- | 1613__SBML_DOT)SBML_DOT__peg_._10 | -
3-hydroxy-5-methylhex-4-enoyl-CoA:NAD+ oxidoreductase | NAD + 3-Hydroxy-5-methylhex-4-enoyl-CoA <=> NADH + H+ + 5-Methyl-3-oxo-4-hexenoyl-CoA | cytosol | 1.1.1.35 | 1613__SBML_DOT)SBML_DOT__peg_._873 | -

Subsystem: Geraniol degradation